Pathway: Metabolic pathways - Tatumella citrea (part 2 of 9)
KEGG pathway tci01100
Organism: Tatumella citrea (Prokaryotes > Bacteria > Enterobacteria > Tatumella)
The steps and any description are KEGG's general ones. This genome's genes are matched to them by orthology.

## Citrate cycle (TCA cycle, Krebs cycle) (module M00009, complete in this genome)
2) Citrate <=> Isocitrate. Citrate <=> cis-Aconitate + H2O (R01325, EC 4.2.1.3). Catalysed by aconitate hydratase: A7K98_10200; aconitate hydratase 2 / 2-methylisocitrate dehydratase: A7K98_16060. Then: Isocitrate <=> cis-Aconitate + H2O (R01900, EC 4.2.1.3). Catalysed by aconitate hydratase: A7K98_10200; aconitate hydratase 2 / 2-methylisocitrate dehydratase: A7K98_16060. Alternatively: Citrate <=> Isocitrate (R01324, EC 4.2.1.3). Catalysed by aconitate hydratase: A7K98_10200; aconitate hydratase 2 / 2-methylisocitrate dehydratase: A7K98_16060.
3) Isocitrate <=> 2-Oxoglutarate. Isocitrate + NADP+ <=> Oxalosuccinate + NADPH + H+ (R01899, EC 1.1.1.42). Catalysed by isocitrate dehydrogenase: A7K98_07740. Then: Oxalosuccinate <=> 2-Oxoglutarate + CO2 (R00268, EC 1.1.1.42). Catalysed by isocitrate dehydrogenase: A7K98_07740. Alternatively: Isocitrate + NADP+ <=> 2-Oxoglutarate + CO2 + NADPH + H+ (R00267, EC 1.1.1.42). Catalysed by isocitrate dehydrogenase: A7K98_07740.
4) 2-Oxoglutarate + Enzyme N6-(lipoyl)lysine => [Dihydrolipoyllysine-residue succinyltransferase] S-succinyldihydrolipoyllysine. 2-Oxoglutarate + Thiamin diphosphate <=> 3-Carboxy-1-hydroxypropyl-ThPP + CO2 (R00621, EC 1.2.4.2). Catalysed by 2-oxoglutarate dehydrogenase E1 component: A7K98_06220. Then: 3-Carboxy-1-hydroxypropyl-ThPP + Enzyme N6-(lipoyl)lysine <=> [Dihydrolipoyllysine-residue succinyltransferase] S-succinyldihydrolipoyllysine + Thiamin diphosphate (R03316, EC 1.2.4.2). Catalysed by 2-oxoglutarate dehydrogenase E1 component: A7K98_06220. Alternatively: 2-Oxoglutarate + Enzyme N6-(lipoyl)lysine <=> [Dihydrolipoyllysine-residue succinyltransferase] S-succinyldihydrolipoyllysine + CO2 (R01700, EC 1.2.4.2). Catalysed by 2-oxoglutarate dehydrogenase E1 component: A7K98_06220.
5) [Dihydrolipoyllysine-residue succinyltransferase] S-succinyldihydrolipoyllysine => Succinyl-CoA + Enzyme N6-(dihydrolipoyl)lysine. Succinyl-CoA + Enzyme N6-(dihydrolipoyl)lysine <=> CoA + [Dihydrolipoyllysine-residue succinyltransferase] S-succinyldihydrolipoyllysine (R02570, EC 2.3.1.61). Catalysed by 2-oxoglutarate dehydrogenase E2 component (dihydrolipoamide succinyltransferase): A7K98_06225.
6) Enzyme N6-(dihydrolipoyl)lysine <=> Enzyme N6-(lipoyl)lysine. Enzyme N6-(dihydrolipoyl)lysine + NAD+ <=> Enzyme N6-(lipoyl)lysine + NADH + H+ (R07618, EC 1.8.1.4). Catalysed by dihydrolipoyl dehydrogenase: A7K98_16075.
7) Succinyl-CoA <=> Succinate. ATP + Succinate + CoA <=> ADP + Orthophosphate + Succinyl-CoA (R00405, EC 6.2.1.5). Catalysed by succinyl-CoA synthetase alpha subunit: A7K98_06235; succinyl-CoA synthetase beta subunit: A7K98_06230.
8) Succinate <=> Fumarate. Quinone + Succinate <=> Hydroquinone + Fumarate (R02164, EC 1.3.5.1). Catalysed by succinate dehydrogenase flavoprotein subunit: A7K98_06210; succinate dehydrogenase iron-sulfur subunit: A7K98_06215; succinate dehydrogenase cytochrome b subunit: A7K98_06200; succinate dehydrogenase membrane anchor subunit: A7K98_06205.
9) Fumarate <=> (S)-Malate. (S)-Malate <=> Fumarate + H2O (R01082, EC 4.2.1.2). Catalysed by fumarate hydratase, class I: A7K98_02175; fumarate hydratase, class II: A7K98_08855.
10) (S)-Malate <=> Oxaloacetate. (S)-Malate + Quinone <=> Oxaloacetate + Hydroquinone (R00361, EC 1.1.5.4). Catalysed by malate dehydrogenase (quinone): A7K98_09065, A7K98_19640.

## Valine/isoleucine biosynthesis, pyruvate => valine / 2-oxobutanoate => isoleucine (module M00019, complete in this genome)
1) Pyruvate <=> (S)-2-Acetolactate. (S)-2-Acetolactate + CO2 <=> 2 Pyruvate (R00226, EC 2.2.1.6). Catalysed by acetolactate synthase I/II/III large subunit: A7K98_07980, A7K98_08000, A7K98_16255, A7K98_19700; acetolactate synthase I/III small subunit: A7K98_16250; acetolactate synthase II small subunit: ilvM (A7K98_19695).
2) (S)-2-Acetolactate <=> 3-Hydroxy-3-methyl-2-oxobutanoic acid (R05071, EC 1.1.1.86). Catalysed by ketol-acid reductoisomerase: A7K98_19670.
3) 3-Hydroxy-3-methyl-2-oxobutanoic acid => (R)-2,3-Dihydroxy-3-methylbutanoate. (R)-2,3-Dihydroxy-3-methylbutanoate + NADP+ <=> 3-Hydroxy-3-methyl-2-oxobutanoic acid + NADPH + H+ (R04440, EC 1.1.1.86). Catalysed by ketol-acid reductoisomerase: A7K98_19670.
* Alternative to steps 2-3: (S)-2-Acetolactate => (R)-2,3-Dihydroxy-3-methylbutanoate. (R)-2,3-Dihydroxy-3-methylbutanoate + NADP+ <=> (S)-2-Acetolactate + NADPH + H+ (R04439, EC 1.1.1.86). Catalysed by ketol-acid reductoisomerase: A7K98_19670.
4) (R)-2,3-Dihydroxy-3-methylbutanoate <=> 3-Methyl-2-oxobutanoic acid. (R)-2,3-Dihydroxy-3-methylbutanoate <=> 3-Methyl-2-oxobutanoic acid + H2O (R04441, EC 4.2.1.9). Catalysed by dihydroxy-acid dehydratase: A7K98_02905, A7K98_19685.
5) 3-Methyl-2-oxobutanoic acid <=> L-Valine. L-Valine + 2-Oxoglutarate <=> 3-Methyl-2-oxobutanoic acid + L-Glutamate (R01214, EC 2.6.1.42). Catalysed by branched-chain amino acid aminotransferase: A7K98_17190, A7K98_19690.
6) New starting compound: 2-Oxobutanoate <=> (S)-2-Aceto-2-hydroxybutanoate. Pyruvate + 2-Oxobutanoate <=> (S)-2-Aceto-2-hydroxybutanoate + CO2 (R08648, EC 2.2.1.6). Catalysed by acetolactate synthase I/II/III large subunit: A7K98_07980, A7K98_08000, A7K98_16255, A7K98_19700; acetolactate synthase I/III small subunit: A7K98_16250; acetolactate synthase II small subunit: ilvM.
7) (S)-2-Aceto-2-hydroxybutanoate <=> (R)-3-Hydroxy-3-methyl-2-oxopentanoate (R05069, EC 1.1.1.86). Catalysed by ketol-acid reductoisomerase: A7K98_19670.
8) (R)-3-Hydroxy-3-methyl-2-oxopentanoate => (R)-2,3-Dihydroxy-3-methylpentanoate. (R)-2,3-Dihydroxy-3-methylpentanoate + NADP+ <=> (R)-3-Hydroxy-3-methyl-2-oxopentanoate + NADPH + H+ (R05068, EC 1.1.1.86). Catalysed by ketol-acid reductoisomerase: A7K98_19670.
9) (R)-2,3-Dihydroxy-3-methylpentanoate <=> (S)-3-Methyl-2-oxopentanoic acid. (R)-2,3-Dihydroxy-3-methylpentanoate <=> (S)-3-Methyl-2-oxopentanoic acid + H2O (R05070, EC 4.2.1.9). Catalysed by dihydroxy-acid dehydratase: A7K98_02905, A7K98_19685.
10) (S)-3-Methyl-2-oxopentanoic acid <=> L-Isoleucine. L-Isoleucine + 2-Oxoglutarate <=> (S)-3-Methyl-2-oxopentanoic acid + L-Glutamate (R02199, EC 2.6.1.42). Catalysed by branched-chain amino acid aminotransferase: A7K98_17190, A7K98_19690.

## Methionine salvage pathway (module M00034, complete in this genome)
1) L-Methionine <=> S-Adenosyl-L-methionine. Orthophosphate + Diphosphate + S-Adenosyl-L-methionine <=> ATP + L-Methionine + H2O (R00177, EC 2.5.1.6). Catalysed by S-adenosylmethionine synthetase: A7K98_03965.
2) S-Adenosyl-L-methionine <=> S-Adenosylmethioninamine. S-Adenosyl-L-methionine + H+ <=> S-Adenosylmethioninamine + CO2 (R00178, EC 4.1.1.50). Catalysed by S-adenosylmethionine decarboxylase: A7K98_16050.
3) S-Adenosylmethioninamine <=> 5'-Methylthioadenosine. S-Adenosylmethioninamine + Putrescine <=> 5'-Methylthioadenosine + Spermidine (R01920, EC 2.5.1.16). Catalysed by spermidine synthase: A7K98_16045.
4) 5'-Methylthioadenosine <=> 5-Methylthio-D-ribose. 5'-Methylthioadenosine + H2O <=> Adenine + 5-Methylthio-D-ribose (R01401, EC 3.2.2.9). Catalysed by adenosylhomocysteine nucleosidase: A7K98_15945.
5) 5-Methylthio-D-ribose <=> S-Methyl-5-thio-D-ribose 1-phosphate. ATP + 5-Methylthio-D-ribose <=> ADP + S-Methyl-5-thio-D-ribose 1-phosphate (R04143, EC 2.7.1.100). Catalysed by 5-methylthioribose kinase: A7K98_15550.
* Alternative to steps 4-5: 5'-Methylthioadenosine <=> S-Methyl-5-thio-D-ribose 1-phosphate. 5'-Methylthioadenosine + Orthophosphate <=> Adenine + S-Methyl-5-thio-D-ribose 1-phosphate (R01402, EC 2.4.2.28). Catalysed by purine-nucleoside/S-methyl-5'-thioadenosine phosphorylase / adenosine deaminase: A7K98_15395, A7K98_16870.
6) S-Methyl-5-thio-D-ribose 1-phosphate <=> S-Methyl-5-thio-D-ribulose 1-phosphate (R04420, EC 5.3.1.23). Catalysed by methylthioribose-1-phosphate isomerase: A7K98_15555.
7) S-Methyl-5-thio-D-ribulose 1-phosphate <=> 2,3-Diketo-5-methylthiopentyl-1-phosphate. S-Methyl-5-thio-D-ribulose 1-phosphate <=> 2,3-Diketo-5-methylthiopentyl-1-phosphate + H2O (R07392, EC 4.2.1.109). Catalysed by methylthioribulose-1-phosphate dehydratase: A7K98_19265.
8) 2,3-Diketo-5-methylthiopentyl-1-phosphate <=> 2-Hydroxy-3-keto-5-methylthiopentenyl-1-phosphate. Reaction R07393. No gene is listed for this step.
9) 2-Hydroxy-3-keto-5-methylthiopentenyl-1-phosphate <=> 1,2-Dihydroxy-5-(methylthio)pent-1-en-3-one. Reaction R07394. No gene is listed for this step.
* Alternative to steps 8-9: 2,3-Diketo-5-methylthiopentyl-1-phosphate <=> 1,2-Dihydroxy-5-(methylthio)pent-1-en-3-one. 2,3-Diketo-5-methylthiopentyl-1-phosphate + H2O <=> 1,2-Dihydroxy-5-(methylthio)pent-1-en-3-one + Orthophosphate (R07395, EC 3.1.3.77). Catalysed by enolase-phosphatase E1: A7K98_15565.
10) 1,2-Dihydroxy-5-(methylthio)pent-1-en-3-one <=> 4-Methylthio-2-oxobutanoic acid. 1,2-Dihydroxy-5-(methylthio)pent-1-en-3-one + Oxygen <=> 4-Methylthio-2-oxobutanoic acid + Formate (R07364, EC 1.13.11.54). Catalysed by 1,2-dihydroxy-3-keto-5-methylthiopentene dioxygenase: A7K98_15560.
11) 4-Methylthio-2-oxobutanoic acid => L-Methionine. 4-Methylthio-2-oxobutanoic acid + L-Glutamate <=> L-Methionine + 2-Oxoglutarate (R07396, EC 2.6.1.57). Catalysed by aromatic-amino-acid transaminase: A7K98_18090. Alternatively: L-Glutamine + 4-Methylthio-2-oxobutanoic acid <=> 2-Oxoglutaramate + L-Methionine (R12507, EC 2.6.1.117). Catalysed by L-glutamine---4-(methylsulfanyl)-2-oxobutanoate aminotransferase: A7K98_17515.

## Heme biosynthesis, plants and bacteria, glutamate => heme (module M00121, complete in this genome)
1) L-Glutamate <=> L-Glutamyl-tRNA(Glu). tRNA(Glu) + L-Glutamate + ATP <=> L-Glutamyl-tRNA(Glu) + Diphosphate + AMP (R05578, EC 6.1.1.17). Catalysed by glutamyl-tRNA synthetase: A7K98_14240.
2) L-Glutamyl-tRNA(Glu) <=> (S)-4-Amino-5-oxopentanoate. L-Glutamyl-tRNA(Glu) + NADPH + H+ <=> (S)-4-Amino-5-oxopentanoate + tRNA(Glu) + NADP+ (R04109, EC 1.2.1.70). Catalysed by glutamyl-tRNA reductase: A7K98_08355.
3) (S)-4-Amino-5-oxopentanoate <=> 5-Aminolevulinate. 5-Aminolevulinate <=> (S)-4-Amino-5-oxopentanoate (R02272, EC 5.4.3.8). Catalysed by glutamate-1-semialdehyde 2,1-aminomutase: A7K98_15960.
4) 5-Aminolevulinate <=> Porphobilinogen. 2 5-Aminolevulinate <=> Porphobilinogen + 2 H2O (R00036, EC 4.2.1.24). Catalysed by porphobilinogen synthase: A7K98_00125.
5) Porphobilinogen <=> Hydroxymethylbilane. 4 Porphobilinogen + H2O <=> Hydroxymethylbilane + 4 Ammonia (R00084, EC 2.5.1.61). Catalysed by hydroxymethylbilane synthase: A7K98_18715.
6) Hydroxymethylbilane <=> Uroporphyrinogen III. Hydroxymethylbilane <=> Uroporphyrinogen III + H2O (R03165, EC 4.2.1.75). Catalysed by uroporphyrinogen-III synthase: A7K98_18720.
7) Uroporphyrinogen III <=> Coproporphyrinogen III. Uroporphyrinogen III <=> Coproporphyrinogen III + 4 CO2 (R03197, EC 4.1.1.37). Catalysed by uroporphyrinogen decarboxylase: A7K98_18335.
8) Coproporphyrinogen III <=> Protoporphyrinogen IX. Coproporphyrinogen III + Oxygen <=> Protoporphyrinogen IX + 2 CO2 + 2 H2O (R03220, EC 1.3.3.3). Catalysed by coproporphyrinogen III oxidase: A7K98_14465. Alternatively: Coproporphyrinogen III + 2 S-Adenosyl-L-methionine <=> Protoporphyrinogen IX + 2 CO2 + 2 L-Methionine + 2 5'-Deoxyadenosine (R06895, EC 1.3.98.3). Catalysed by oxygen-independent coproporphyrinogen III oxidase: A7K98_20805.
9) Protoporphyrinogen IX <=> Protoporphyrin. Protoporphyrinogen IX + 3 Quinone <=> Protoporphyrin + 3 Hydroquinone (R09489, EC 1.3.5.3). Catalysed by menaquinone-dependent protoporphyrinogen oxidase: A7K98_18480.
10) Protoporphyrin <=> Heme. Protoporphyrin + Fe2+ <=> Heme + 2 H+ (R00310, EC 4.98.1.1). Catalysed by protoporphyrin/coproporphyrin ferrochelatase: A7K98_05520.

## Histidine biosynthesis, PRPP => histidine (module M00026, complete in this genome)
1) 5-Phospho-alpha-D-ribose 1-diphosphate <=> 1-(5-Phospho-D-ribosyl)-ATP. 1-(5-Phospho-D-ribosyl)-ATP + Diphosphate <=> ATP + 5-Phospho-alpha-D-ribose 1-diphosphate (R01071, EC 2.4.2.17). Catalysed by ATP phosphoribosyltransferase: A7K98_13060.
2) 1-(5-Phospho-D-ribosyl)-ATP <=> Phosphoribosyl-AMP. 1-(5-Phospho-D-ribosyl)-ATP + H2O <=> Phosphoribosyl-AMP + Diphosphate (R04035, EC 3.6.1.31). Catalysed by phosphoribosyl-AMP cyclohydrolase / phosphoribosyl-ATP pyrophosphohydrolase: A7K98_13095.
3) Phosphoribosyl-AMP <=> 5-(5-Phospho-D-ribosylaminoformimino)-1-(5-phosphoribosyl)-imidazole-4-carboxamide. Phosphoribosyl-AMP + H2O <=> 5-(5-Phospho-D-ribosylaminoformimino)-1-(5-phosphoribosyl)-imidazole-4-carboxamide (R04037, EC 3.5.4.19). Catalysed by phosphoribosyl-AMP cyclohydrolase / phosphoribosyl-ATP pyrophosphohydrolase: A7K98_13095.
4) 5-(5-Phospho-D-ribosylaminoformimino)-1-(5-phosphoribosyl)-imidazole-4-carboxamide <=> N-(5'-Phospho-D-1'-ribulosylformimino)-5-amino-1-(5''-phospho-D-ribosyl)-4-imidazolecarboxamide (R04640, EC 5.3.1.16). Catalysed by phosphoribosylformimino-5-aminoimidazole carboxamide ribotide isomerase: A7K98_13085.
5) N-(5'-Phospho-D-1'-ribulosylformimino)-5-amino-1-(5''-phospho-D-ribosyl)-4-imidazolecarboxamide <=> D-erythro-1-(Imidazol-4-yl)glycerol 3-phosphate. N-(5'-Phospho-D-1'-ribulosylformimino)-5-amino-1-(5''-phospho-D-ribosyl)-4-imidazolecarboxamide + L-Glutamine <=> D-erythro-1-(Imidazol-4-yl)glycerol 3-phosphate + 1-(5'-Phosphoribosyl)-5-amino-4-imidazolecarboxamide + L-Glutamate (R04558, EC 4.3.2.10). Catalysed by imidazole glycerol-phosphate synthase subunit HisF: A7K98_13090; imidazole glycerol-phosphate synthase subunit HisH: A7K98_13080.
6) D-erythro-1-(Imidazol-4-yl)glycerol 3-phosphate <=> 3-(Imidazol-4-yl)-2-oxopropyl phosphate. D-erythro-1-(Imidazol-4-yl)glycerol 3-phosphate <=> 3-(Imidazol-4-yl)-2-oxopropyl phosphate + H2O (R03457, EC 4.2.1.19). Catalysed by imidazoleglycerol-phosphate dehydratase / histidinol-phosphatase: A7K98_13075.
7) 3-(Imidazol-4-yl)-2-oxopropyl phosphate <=> L-Histidinol phosphate. L-Histidinol phosphate + 2-Oxoglutarate <=> 3-(Imidazol-4-yl)-2-oxopropyl phosphate + L-Glutamate (R03243, EC 2.6.1.9). Catalysed by histidinol-phosphate aminotransferase: A7K98_13070.
8) L-Histidinol phosphate <=> L-Histidinol. L-Histidinol phosphate + H2O <=> L-Histidinol + Orthophosphate (R03013, EC 3.1.3.15). Catalysed by imidazoleglycerol-phosphate dehydratase / histidinol-phosphatase: A7K98_13075.
9) L-Histidinol <=> L-Histidinal. L-Histidinol + NAD+ <=> L-Histidinal + NADH + H+ (R03012, EC 1.1.1.23). Catalysed by histidinol dehydrogenase: A7K98_09605, A7K98_13065.
10) L-Histidinal <=> L-Histidine. L-Histidinal + H2O + NAD+ <=> L-Histidine + NADH + H+ (R01163, EC 1.1.1.23). Catalysed by histidinol dehydrogenase: A7K98_09605, A7K98_13065.

## KDO2-lipid A biosynthesis, Raetz pathway, LpxL-LpxM type (module M00060, complete in this genome)
1) UDP-N-acetyl-alpha-D-glucosamine <=> UDP-3-O-(3-hydroxytetradecanoyl)-N-acetylglucosamine. (3R)-3-Hydroxytetradecanoyl-[acyl-carrier protein] + UDP-N-acetyl-alpha-D-glucosamine <=> Acyl-carrier protein + UDP-3-O-(3-hydroxytetradecanoyl)-N-acetylglucosamine (R04567, EC 2.3.1.129). Catalysed by UDP-N-acetylglucosamine acyltransferase: A7K98_15850.
2) UDP-3-O-(3-hydroxytetradecanoyl)-N-acetylglucosamine <=> UDP-3-O-(3-hydroxytetradecanoyl)-D-glucosamine. UDP-3-O-(3-hydroxytetradecanoyl)-N-acetylglucosamine + H2O <=> UDP-3-O-(3-hydroxytetradecanoyl)-D-glucosamine + Acetate (R04587, EC 3.5.1.108). Catalysed by UDP-3-O-[3-hydroxymyristoyl] N-acetylglucosamine deacetylase: A7K98_16165.
3) UDP-3-O-(3-hydroxytetradecanoyl)-D-glucosamine <=> UDP-2,3-bis(3-hydroxytetradecanoyl)glucosamine. UDP-3-O-(3-hydroxytetradecanoyl)-D-glucosamine + (3R)-3-Hydroxytetradecanoyl-[acyl-carrier protein] <=> UDP-2,3-bis(3-hydroxytetradecanoyl)glucosamine + Acyl-carrier protein (R04550, EC 2.3.1.191). Catalysed by UDP-3-O-[3-hydroxymyristoyl] glucosamine N-acyltransferase: A7K98_15860.
4) UDP-2,3-bis(3-hydroxytetradecanoyl)glucosamine <=> Lipid X. UDP-2,3-bis(3-hydroxytetradecanoyl)glucosamine + H2O <=> UMP + Lipid X (R04549, EC 3.6.1.54). Catalysed by UDP-2,3-diacylglucosamine hydrolase: A7K98_05585.
5) UDP-2,3-bis(3-hydroxytetradecanoyl)glucosamine + Lipid X <=> Lipid A disaccharide. UDP-2,3-bis(3-hydroxytetradecanoyl)glucosamine + Lipid X <=> UDP + Lipid A disaccharide (R04606, EC 2.4.1.182). Catalysed by lipid-A-disaccharide synthase: A7K98_15845.
6) Lipid A disaccharide <=> 2,3,2'3'-Tetrakis(3-hydroxytetradecanoyl)-D-glucosaminyl-1,6-beta-D-glucosamine 1,4'-bisphosphate. ATP + Lipid A disaccharide <=> ADP + 2,3,2'3'-Tetrakis(3-hydroxytetradecanoyl)-D-glucosaminyl-1,6-beta-D-glucosamine 1,4'-bisphosphate (R04657, EC 2.7.1.130). Catalysed by tetraacyldisaccharide 4'-kinase: A7K98_06850.
7) 2,3,2'3'-Tetrakis(3-hydroxytetradecanoyl)-D-glucosaminyl-1,6-beta-D-glucosamine 1,4'-bisphosphate <=> 3-Deoxy-D-manno-octulosonyl-lipid IV(A). 2,3,2'3'-Tetrakis(3-hydroxytetradecanoyl)-D-glucosaminyl-1,6-beta-D-glucosamine 1,4'-bisphosphate + CMP-3-deoxy-D-manno-octulosonate <=> 3-Deoxy-D-manno-octulosonyl-lipid IV(A) + CMP (R04658, EC 2.4.99.12). Catalysed by 3-deoxy-D-manno-octulosonic-acid transferase: A7K98_20070.
8) 3-Deoxy-D-manno-octulosonyl-lipid IV(A) <=> KDO2-lipid IVA. 3-Deoxy-D-manno-octulosonyl-lipid IV(A) + CMP-3-deoxy-D-manno-octulosonate <=> KDO2-lipid IVA + CMP (R05074, EC 2.4.99.13). Catalysed by 3-deoxy-D-manno-octulosonic-acid transferase: A7K98_20070.
9) KDO2-lipid IVA <=> Lauroyl-KDO2-lipid IV(A). Dodecanoyl-[acyl-carrier protein] + KDO2-lipid IVA <=> Lauroyl-KDO2-lipid IV(A) + Acyl-carrier protein (R05146, EC 2.3.1.241). Catalysed by Kdo2-lipid IVA lauroyltransferase/acyltransferase: A7K98_07395.
10) Lauroyl-KDO2-lipid IV(A) <=> KDO2-lipid A. Tetradecanoyl-[acp] + Lauroyl-KDO2-lipid IV(A) <=> KDO2-lipid A + Acyl-carrier protein (R05075, EC 2.3.1.243). Catalysed by lauroyl-Kdo2-lipid IVA myristoyltransferase: A7K98_10735.

## Glycolysis (Embden-Meyerhof pathway), glucose => pyruvate (module M00001, complete in this genome)
1) alpha-D-Glucose <=> alpha-D-Glucose 6-phosphate. ATP + alpha-D-Glucose <=> ADP + alpha-D-Glucose 6-phosphate (R01786, EC 2.7.1.2). Catalysed by glucokinase: A7K98_14200.
2) alpha-D-Glucose 6-phosphate <=> D-Fructose 6-phosphate. Reaction R13199 (A7K98_18175), as in step 9 of module M00004.
3) D-Fructose 6-phosphate <=> D-Fructose 1,6-bisphosphate. ATP + D-Fructose 6-phosphate <=> ADP + D-Fructose 1,6-bisphosphate (R00756, EC 2.7.1.11). Catalysed by 6-phosphofructokinase 1: A7K98_19920.
4) D-Fructose 1,6-bisphosphate <=> Glycerone phosphate + D-Glyceraldehyde 3-phosphate (R01068, EC 4.1.2.13). Catalysed by fructose-bisphosphate aldolase, class II: A7K98_04045.
5) Glycerone phosphate <=> D-Glyceraldehyde 3-phosphate. D-Glyceraldehyde 3-phosphate <=> Glycerone phosphate (R01015, EC 5.3.1.1). Catalysed by triosephosphate isomerase (TIM): A7K98_14020, A7K98_19905.
6) D-Glyceraldehyde 3-phosphate <=> 3-Phospho-D-glyceroyl phosphate. D-Glyceraldehyde 3-phosphate + Orthophosphate + NAD+ <=> 3-Phospho-D-glyceroyl phosphate + NADH + H+ (R01061, EC 1.2.1.12). Catalysed by glyceraldehyde 3-phosphate dehydrogenase (phosphorylating): A7K98_10455.
7) 3-Phospho-D-glyceroyl phosphate <=> 3-Phospho-D-glycerate. ATP + 3-Phospho-D-glycerate <=> ADP + 3-Phospho-D-glyceroyl phosphate (R01512, EC 2.7.2.3). Catalysed by phosphoglycerate kinase: A7K98_04040.
8) 3-Phospho-D-glycerate <=> 2-Phospho-D-glycerate. 2-Phospho-D-glycerate <=> 3-Phospho-D-glycerate (R01518, EC 5.4.2.11). Catalysed by 2,3-bisphosphoglycerate-dependent phosphoglycerate mutase: gpmA (A7K98_06345); 2,3-bisphosphoglycerate-dependent phosphoglycerate mutase: A7K98_16505.
9) 2-Phospho-D-glycerate <=> Phosphoenolpyruvate. 2-Phospho-D-glycerate <=> Phosphoenolpyruvate + H2O (R00658, EC 4.2.1.11). Catalysed by enolase 1/2/3: A7K98_04680.
10) Phosphoenolpyruvate <=> Pyruvate. ATP + Pyruvate <=> ADP + Phosphoenolpyruvate (R00200, EC 2.7.1.40). Catalysed by pyruvate kinase: A7K98_08640, A7K98_10730.

## Lysine biosynthesis, succinyl-DAP pathway, aspartate => lysine (module M00016, complete in this genome)
1) L-Aspartate <=> 4-Phospho-L-aspartate. ATP + L-Aspartate <=> ADP + 4-Phospho-L-aspartate (R00480, EC 2.7.2.4). Catalysed by aspartate kinase: A7K98_18185; bifunctional aspartokinase / homoserine dehydrogenase 1: A7K98_16480; bifunctional aspartokinase / homoserine dehydrogenase 2: A7K98_19820.
2) 4-Phospho-L-aspartate <=> L-Aspartate 4-semialdehyde. L-Aspartate 4-semialdehyde + Orthophosphate + NADP+ <=> 4-Phospho-L-aspartate + NADPH + H+ (R02291, EC 1.2.1.11). Catalysed by aspartate-semialdehyde dehydrogenase: A7K98_00250.
3) L-Aspartate 4-semialdehyde <=> (2S,4S)-4-Hydroxy-2,3,4,5-tetrahydrodipicolinate. L-Aspartate 4-semialdehyde + Pyruvate <=> (2S,4S)-4-Hydroxy-2,3,4,5-tetrahydrodipicolinate + H2O (R10147, EC 4.3.3.7). Catalysed by 4-hydroxy-tetrahydrodipicolinate synthase: A7K98_02010, A7K98_02290, A7K98_14535, A7K98_17925, A7K98_19435.
4) (2S,4S)-4-Hydroxy-2,3,4,5-tetrahydrodipicolinate <=> 2,3,4,5-Tetrahydrodipicolinate. 2,3,4,5-Tetrahydrodipicolinate + NAD+ + H2O <=> (2S,4S)-4-Hydroxy-2,3,4,5-tetrahydrodipicolinate + NADH + H+ (R04198, EC 1.17.1.8). Catalysed by 4-hydroxy-tetrahydrodipicolinate reductase: A7K98_16395. Alternatively: 2,3,4,5-Tetrahydrodipicolinate + NADP+ + H2O <=> (2S,4S)-4-Hydroxy-2,3,4,5-tetrahydrodipicolinate + NADPH + H+ (R04199, EC 1.17.1.8). Catalysed by 4-hydroxy-tetrahydrodipicolinate reductase: A7K98_16395.
5) 2,3,4,5-Tetrahydrodipicolinate <=> N-Succinyl-2-L-amino-6-oxoheptanedioate. Succinyl-CoA + 2,3,4,5-Tetrahydrodipicolinate + H2O <=> CoA + N-Succinyl-2-L-amino-6-oxoheptanedioate (R04365, EC 2.3.1.117). Catalysed by 2,3,4,5-tetrahydropyridine-2,6-dicarboxylate N-succinyltransferase: A7K98_15925.
6) N-Succinyl-2-L-amino-6-oxoheptanedioate <=> N-Succinyl-LL-2,6-diaminoheptanedioate. N-Succinyl-LL-2,6-diaminoheptanedioate + 2-Oxoglutarate <=> N-Succinyl-2-L-amino-6-oxoheptanedioate + L-Glutamate (R04475, EC 2.6.1.17). Catalysed by acetylornithine/N-succinyldiaminopimelate aminotransferase: argD (A7K98_00425).
7) N-Succinyl-LL-2,6-diaminoheptanedioate <=> LL-2,6-Diaminoheptanedioate. N-Succinyl-LL-2,6-diaminoheptanedioate + H2O <=> Succinate + LL-2,6-Diaminoheptanedioate (R02734, EC 3.5.1.18). Catalysed by succinyl-diaminopimelate desuccinylase: A7K98_02525, A7K98_14500.
8) LL-2,6-Diaminoheptanedioate <=> meso-2,6-Diaminoheptanedioate (R02735, EC 5.1.1.7). Catalysed by diaminopimelate epimerase: A7K98_18695.
9) meso-2,6-Diaminoheptanedioate <=> L-Lysine. meso-2,6-Diaminoheptanedioate <=> L-Lysine + CO2 (R00451, EC 4.1.1.20). Catalysed by diaminopimelate decarboxylase: A7K98_04400.

## Pimeloyl-ACP biosynthesis, BioC-BioH pathway, malonyl-ACP => pimeloyl-ACP (module M00572, complete in this genome)
1) Malonyl-[acyl-carrier protein] <=> Malonyl-[acp] methyl ester. S-Adenosyl-L-methionine + Malonyl-[acyl-carrier protein] <=> S-Adenosyl-L-homocysteine + Malonyl-[acp] methyl ester (R09543, EC 2.1.1.197). Catalysed by malonyl-CoA O-methyltransferase: A7K98_06405.
2) Malonyl-[acp] methyl ester <=> 3-Ketoglutaryl-[acp] methyl ester. Malonyl-[acp] methyl ester + Malonyl-[acyl-carrier protein] <=> 3-Ketoglutaryl-[acp] methyl ester + CO2 + Acyl-carrier protein (R10115, EC 2.3.1.179, 2.3.1.41). Catalysed by 3-oxoacyl-[acyl-carrier-protein] synthase I: A7K98_13830; 3-oxoacyl-[acyl-carrier-protein] synthase II: A7K98_07570.
3) 3-Ketoglutaryl-[acp] methyl ester <=> 3-Hydroxyglutaryl-[acp] methyl ester. 3-Ketoglutaryl-[acp] methyl ester + NADPH + H+ <=> 3-Hydroxyglutaryl-[acp] methyl ester + NADP+ (R10116, EC 1.1.1.100). Catalysed by 3-oxoacyl-[acyl-carrier protein] reductase: A7K98_01970, fabG.
4) 3-Hydroxyglutaryl-[acp] methyl ester <=> Enoylglutaryl-[acp] methyl ester. 3-Hydroxyglutaryl-[acp] methyl ester <=> Enoylglutaryl-[acp] methyl ester + H2O (R10117, EC 4.2.1.59). Catalysed by 3-hydroxyacyl-[acyl-carrier-protein] dehydratase: A7K98_15855.
5) Enoylglutaryl-[acp] methyl ester <=> Glutaryl-[acp] methyl ester. Enoylglutaryl-[acp] methyl ester + NADPH + H+ <=> Glutaryl-[acp] methyl ester + NADP+ (R10118, EC 1.3.1.10). Catalysed by enoyl-[acyl-carrier protein] reductase I: A7K98_10140.
6) Glutaryl-[acp] methyl ester <=> 3-Ketopimeloyl-[acp] methyl ester. Glutaryl-[acp] methyl ester + Malonyl-[acyl-carrier protein] <=> 3-Ketopimeloyl-[acp] methyl ester + CO2 + Acyl-carrier protein (R10119, EC 2.3.1.179, 2.3.1.41). Catalysed by 3-oxoacyl-[acyl-carrier-protein] synthase I: A7K98_13830; 3-oxoacyl-[acyl-carrier-protein] synthase II: A7K98_07570.
7) 3-Ketopimeloyl-[acp] methyl ester <=> 3-Hydroxypimeloyl-[acp] methyl ester. 3-Ketopimeloyl-[acp] methyl ester + NADPH + H+ <=> 3-Hydroxypimeloyl-[acp] methyl ester + NADP+ (R10120, EC 1.1.1.100). Catalysed by 3-oxoacyl-[acyl-carrier protein] reductase: A7K98_01970, fabG.
8) 3-Hydroxypimeloyl-[acp] methyl ester <=> Enoylpimeloyl-[acp] methyl ester. 3-Hydroxypimeloyl-[acp] methyl ester <=> Enoylpimeloyl-[acp] methyl ester + H2O (R10121, EC 4.2.1.59). Catalysed by 3-hydroxyacyl-[acyl-carrier-protein] dehydratase: A7K98_15855.
9) Enoylpimeloyl-[acp] methyl ester <=> Pimeloyl-[acyl-carrier protein] methyl ester. Enoylpimeloyl-[acp] methyl ester + NADPH + H+ <=> Pimeloyl-[acyl-carrier protein] methyl ester + NADP+ (R10122, EC 1.3.1.10). Catalysed by enoyl-[acyl-carrier protein] reductase I: A7K98_10140.
10) Pimeloyl-[acyl-carrier protein] methyl ester <=> Pimeloyl-[acyl-carrier protein]. Pimeloyl-[acyl-carrier protein] methyl ester + H2O <=> Pimeloyl-[acyl-carrier protein] + Methanol (R09725, EC 3.1.1.85). Catalysed by pimeloyl-[acyl-carrier protein] methyl ester esterase: A7K98_00285.

## Riboflavin biosynthesis, plants and bacteria, GTP => riboflavin/FMN/FAD (module M00125, complete in this genome)
1) GTP <=> 2,5-Diamino-6-(5-phospho-D-ribosylamino)pyrimidin-4(3H)-one. GTP + 4 H2O <=> Formate + 2,5-Diamino-6-(5-phospho-D-ribosylamino)pyrimidin-4(3H)-one + 2 Orthophosphate (R00425, EC 3.5.4.25). Catalysed by GTP cyclohydrolase II: A7K98_10195.
2) 2,5-Diamino-6-(5-phospho-D-ribosylamino)pyrimidin-4(3H)-one <=> 5-Amino-6-(5'-phosphoribosylamino)uracil. 2,5-Diamino-6-(5-phospho-D-ribosylamino)pyrimidin-4(3H)-one + H2O <=> 5-Amino-6-(5'-phosphoribosylamino)uracil + Ammonia (R03459, EC 3.5.4.26). Catalysed by diaminohydroxyphosphoribosylaminopyrimidine deaminase / 5-amino-6-(5-phosphoribosylamino)uracil reductase: A7K98_05230.
3) 5-Amino-6-(5'-phosphoribosylamino)uracil <=> 5-Amino-6-(5'-phospho-D-ribitylamino)uracil. 5-Amino-6-(5'-phospho-D-ribitylamino)uracil + NADP+ <=> 5-Amino-6-(5'-phosphoribosylamino)uracil + NADPH + H+ (R03458, EC 1.1.1.193). Catalysed by diaminohydroxyphosphoribosylaminopyrimidine deaminase / 5-amino-6-(5-phosphoribosylamino)uracil reductase: A7K98_05230.
4) 5-Amino-6-(5'-phospho-D-ribitylamino)uracil <=> 5-Amino-6-(1-D-ribitylamino)uracil. 5-Amino-6-(5'-phospho-D-ribitylamino)uracil + H2O <=> 5-Amino-6-(1-D-ribitylamino)uracil + Orthophosphate (R07280, EC 3.1.3.104). Catalysed by FMN hydrolase / 5-amino-6-(5-phospho-D-ribitylamino)uracil phosphatase: A7K98_18680.
5) New starting compound: D-Ribulose 5-phosphate <=> L-3,4-Dihydroxybutan-2-one 4-phosphate. D-Ribulose 5-phosphate <=> L-3,4-Dihydroxybutan-2-one 4-phosphate + Formate (R07281, EC 4.1.99.12). Catalysed by 3,4-dihydroxy 2-butanone 4-phosphate synthase: A7K98_03240.
6) 5-Amino-6-(1-D-ribitylamino)uracil + L-3,4-Dihydroxybutan-2-one 4-phosphate <=> 6,7-Dimethyl-8-(D-ribityl)lumazine. 5-Amino-6-(1-D-ribitylamino)uracil + L-3,4-Dihydroxybutan-2-one 4-phosphate <=> 6,7-Dimethyl-8-(D-ribityl)lumazine + 2 H2O + Orthophosphate (R04457, EC 2.5.1.78). Catalysed by 6,7-dimethyl-8-ribityllumazine synthase: A7K98_05235.
7) 6,7-Dimethyl-8-(D-ribityl)lumazine <=> Riboflavin. 2 6,7-Dimethyl-8-(D-ribityl)lumazine <=> Riboflavin + 5-Amino-6-(1-D-ribitylamino)uracil (R00066, EC 2.5.1.9). Catalysed by riboflavin synthase: A7K98_08680.
8) Riboflavin <=> FMN. ATP + Riboflavin <=> ADP + FMN (R00549, EC 2.7.1.26). Catalysed by riboflavin kinase / FMN adenylyltransferase: A7K98_16420.
9) FMN <=> FAD. ATP + FMN <=> Diphosphate + FAD (R00161, EC 2.7.7.2). Catalysed by riboflavin kinase / FMN adenylyltransferase: A7K98_16420.
